Pathway: Tryptophan metabolism - Aminobacter sp. MDW-2
KEGG pathway amiw00380
Organism: Aminobacter sp. MDW-2 (Prokaryotes > Bacteria > Alphaproteobacteria > Aminobacter)
Genes are placed on KEGG's reference pathway by orthology. The organism may not use every step.
Only part of this genome's gene assignments is listed here.
Class: Metabolism > Amino acid metabolism

## Reactions
* 3-Hydroxyanthranilate => Cinnavalininate. 2 3-Hydroxyanthranilate + 4 Oxygen <=> Cinnavalininate + 2 Superoxide + 2 Hydrogen peroxide + 2 H+ (R02670, EC 1.11.1.21). Catalysed by catalase-peroxidase: katG (H5P29_26780).
* 3-Indoleacetonitrile => (Indol-3-yl)acetamide. (Indol-3-yl)acetamide <=> 3-Indoleacetonitrile + H2O (R04020, EC 4.2.1.84). Catalysed by nitrile hydratase subunit alpha: nthA (H5P29_15015); nitrile hydratase subunit beta: nthB (H5P29_15020).
* 2-Oxoadipate => Glutaryl-CoA. 2-Oxoadipate + CoA + NAD+ <=> Glutaryl-CoA + CO2 + NADH + H+ (R01933, EC 1.2.1.-). Catalysed by 2-oxoglutarate dehydrogenase E2 component (dihydrolipoamide succinyltransferase): odhB (H5P29_05510).
